One subsystem of Nmeningitidis (ParkinsonLab/Architect), a genome-scale metabolic model of an organism or community that the file does not name: 18 reactions and 15 genes.

- (3R)-3-Hydroxytetradecanoyl-[acyl-carrier protein]; (R)-3-Hydroxytetradecanoyl-[acyl-carrier protein]; beta-Hydroxymyristyl-[acyl-carrier protein]; HMA + UDP-N-acetyl-alpha-D-glucosamine; UDP-N-acetyl-D-glucosamine; UDP-N-acetylglucosamine <=> Acyl-carrier protein; ACP; [Acyl-carrier protein]; Holo-[acyl-carrier protein] + UDP-3-O-(3-hydroxytetradecanoyl)-N-acetylglucosamine; UDP-3-O-(beta-hydroxymyristoyl)-N-acetylglucosamine; UDP-3-O-[(3R)-3-hydroxymyristoyl]-N-acetylglucosamine in the cytosol. (R)-3-Hydroxytetradecanoly-[acyl-carrier-protein]:UDP-N-acetyl-glucosamine 3-O-(3-hydroxytetradecanoyl)transferase (EC 2.3.1.129), encoded by AAF40635_pep_chromosome_ASM880v1_Chromosome_175429_176205__1_gene_NMB0178_transcript_AAF40635_gene_biotype_protein_coding_transcript_biotype_protein_coding_gene_symbol_lpxA_description_acyl__acyl_carrier_protein___UDP_N_acetylglucosamine_O_acyltransferase.
- UDP-3-O-(3-hydroxytetradecanoyl)-D-glucosamine; UDP-3-O-(beta-hydroxymyristoyl)-D-glucosamine; UDP-3-O-[(3R)-3-hydroxymyristoyl]-D-glucosamine; UDP-3-O-[(3R)-3-hydroxymyristoyl]-alpha-D-glucosamine + (3R)-3-Hydroxytetradecanoyl-[acyl-carrier protein]; (R)-3-Hydroxytetradecanoyl-[acyl-carrier protein]; beta-Hydroxymyristyl-[acyl-carrier protein]; HMA <=> UDP-2,3-bis(3-hydroxytetradecanoyl)glucosamine; UDP-2,3-bis(beta-hydroxymyristoyl)-D-glucosamine; UDP-2,3-bis(3-hydroxytetradecanoyl)-D-glucosamine; UDP-2,3-bis[O-(3R)-3-hydroxymyristoyl]-alpha-D-glucosamine + Acyl-carrier protein; ACP; [Acyl-carrier protein]; Holo-[acyl-carrier protein] in the cytosol. (3R)-3-hydroxymyristoyl-[acyl-carrier protein]:UDP-3-O-[(3R)-3-hydroxymyristoyl]-alpha-D-glucosamine N-acetyltransferase (EC 2.3.1.191), no gene assigned.
- UDP-2,3-bis(3-hydroxytetradecanoyl)glucosamine; UDP-2,3-bis(beta-hydroxymyristoyl)-D-glucosamine; UDP-2,3-bis(3-hydroxytetradecanoyl)-D-glucosamine; UDP-2,3-bis[O-(3R)-3-hydroxymyristoyl]-alpha-D-glucosamine + H2O; Water <=> UMP; Uridylic acid; Uridine monophosphate; Uridine 5'-monophosphate; 5'Uridylic acid + Lipid X; 2,3-Diacylglucosamine 1-phosphate; 2,3-Bis[(3R)-3-hydroxymyristoyl]-alpha-D-glucosaminyl 1-phosphate; 2,3-Bis(3-hydroxytetradecanoyl)-alpha-D-glucosaminyl 1-phosphate in the cytosol. UDP-2,3-bis[(3R)-3-hydroxymyristoyl]-alpha-D-glucosamine 2,3-bis[(3R)-3-hydroxymyristoyl]-beta-D-glucosaminyl 1-phosphate phosphohydrolase (EC 3.6.1.54), encoded by AAF40973_pep_chromosome_ASM880v1_Chromosome_565936_566658__1_gene_NMB0544_transcript_AAF40973_gene_biotype_protein_coding_transcript_biotype_protein_coding_description_conserved_hypothetical_protein.
- UDP-2,3-bis(3-hydroxytetradecanoyl)glucosamine; UDP-2,3-bis(beta-hydroxymyristoyl)-D-glucosamine; UDP-2,3-bis(3-hydroxytetradecanoyl)-D-glucosamine; UDP-2,3-bis[O-(3R)-3-hydroxymyristoyl]-alpha-D-glucosamine + Lipid X; 2,3-Diacylglucosamine 1-phosphate; 2,3-Bis[(3R)-3-hydroxymyristoyl]-alpha-D-glucosaminyl 1-phosphate; 2,3-Bis(3-hydroxytetradecanoyl)-alpha-D-glucosaminyl 1-phosphate <=> UDP; Uridine 5'-diphosphate + Lipid A disaccharide; Tetraacyldisaccharide 1-phosphate; [2-N,3-O-Bis(3-hydroxytetradecanoyl)-beta-D-glucosaminyl]-(1->6)-[2-N,3-O-bis(3-hydroxytetradecanoyl)-alpha-D-glucosaminyl phosphate]; 2,3-Bis[(3R)-3-hydroxytetradecanoyl]-beta-D-glucosaminyl-(1->6)-2,3-bis[(3R)-3-hydroxytetradecanoyl]-alpha-D-glucosaminyl 1-phosphate in the cytosol. UDP-2,3-bis(3-hydroxytetradecanoyl)glucosamine:2,3-bis-(3-hydroxytetradecanoyl)-alpha-D-glucosaminyl-1-phosphate 2,3-bis(3-hydroxytetradecanoyl)-glucosaminyltransferase (EC 2.4.1.182), encoded by AAF40656_pep_chromosome_ASM880v1_Chromosome_201737_202909_1_gene_NMB0199_transcript_AAF40656_gene_biotype_protein_coding_transcript_biotype_protein_coding_gene_symbol_lpxB_description_lipid_A_disaccharide_synthase.
- ATP; Adenosine 5'-triphosphate + Lipid A disaccharide; Tetraacyldisaccharide 1-phosphate; [2-N,3-O-Bis(3-hydroxytetradecanoyl)-beta-D-glucosaminyl]-(1->6)-[2-N,3-O-bis(3-hydroxytetradecanoyl)-alpha-D-glucosaminyl phosphate]; 2,3-Bis[(3R)-3-hydroxytetradecanoyl]-beta-D-glucosaminyl-(1->6)-2,3-bis[(3R)-3-hydroxytetradecanoyl]-alpha-D-glucosaminyl 1-phosphate => ADP; Adenosine 5'-diphosphate + 2,3,2'3'-Tetrakis(3-hydroxytetradecanoyl)-D-glucosaminyl-1,6-beta-D-glucosamine 1,4'-bisphosphate; 2,3,2'3'-Tetrakis(beta-hydroxymyristoyl)-D-glucosaminyl-1,6-beta-D-glucosamine 1,4'-bisphosphate; Lipid A disaccharide bisphosphate; Lipid IV(A); Lipid IVA; 2-Deoxy-2-{[(3R)-3-hydroxytetradecanoyl]amino}-3-O-[(3R)-3-hydroxytetradecanoyl]-4-O-phospho-beta-D-glucopyranosyl-(1->6)-2-deoxy-3-O-[(3R)-3-hydroxytetradecanoyl]-2-{[(3R)-3-hydroxytetradecanoyl]amino}-1-O-phospho-alpha-D-glucopyranose in the cytosol. ATP:2,3,2',3'-tetrakis(3-hydroxytetradecanoyl)-D-glucosaminyl-beta-D-1,6-glucosaminyl-alpha-phosphate 4-O'-phosphotransferase (EC 2.7.1.130), encoded by AAF41090_pep_chromosome_ASM880v1_Chromosome_701196_702230_1_gene_NMB0672_transcript_AAF41090_gene_biotype_protein_coding_transcript_biotype_protein_coding_gene_symbol_lpxK_description_tetraacyldisaccharide_4__kinase.
- 2,3,2'3'-Tetrakis(3-hydroxytetradecanoyl)-D-glucosaminyl-1,6-beta-D-glucosamine 1,4'-bisphosphate; 2,3,2'3'-Tetrakis(beta-hydroxymyristoyl)-D-glucosaminyl-1,6-beta-D-glucosamine 1,4'-bisphosphate; Lipid A disaccharide bisphosphate; Lipid IV(A); Lipid IVA; 2-Deoxy-2-{[(3R)-3-hydroxytetradecanoyl]amino}-3-O-[(3R)-3-hydroxytetradecanoyl]-4-O-phospho-beta-D-glucopyranosyl-(1->6)-2-deoxy-3-O-[(3R)-3-hydroxytetradecanoyl]-2-{[(3R)-3-hydroxytetradecanoyl]amino}-1-O-phospho-alpha-D-glucopyranose + CMP-3-deoxy-D-manno-octulosonate; CMP-KDO; CMP-beta-KDO <=> 3-Deoxy-D-manno-octulosonyl-lipid IV(A); KDO-lipid IV(A); 3-Deoxy-D-manno-octulosonyl-2',3',2',3'-tetrakis(beta-hydroxymyristoyl)-D-glucosaminyl-1,6-beta-D-glucosamine 1,4'-bisphosphate + CMP; Cytidine-5'-monophosphate; Cytidylic acid in the cytosol. CMP-3-deoxy-D-manno-oct-2-ulosonate:lipid IVA 3-deoxy-D-manno-oct-2-ulosonate transferase (EC 2.4.99.12), encoded by AAF40493_pep_chromosome_ASM880v1_Chromosome_10840_12111__1_gene_NMB0014_transcript_AAF40493_gene_biotype_protein_coding_transcript_biotype_protein_coding_gene_symbol_kdtA_description_3_deoxy_D_manno_octulosonic_acid_transferase.
- 3-Deoxy-D-manno-octulosonyl-lipid IV(A); KDO-lipid IV(A); 3-Deoxy-D-manno-octulosonyl-2',3',2',3'-tetrakis(beta-hydroxymyristoyl)-D-glucosaminyl-1,6-beta-D-glucosamine 1,4'-bisphosphate + CMP-3-deoxy-D-manno-octulosonate; CMP-KDO; CMP-beta-KDO <=> KDO2-lipid IVA; Di[3-deoxy-D-manno-octulosonyl]-lipid IV(A); KDO2-lipid IV(A) + CMP; Cytidine-5'-monophosphate; Cytidylic acid in the cytosol. CMP-3-deoxy-D-manno-oct-2-ulosonate:(KDO)-lipid IVA 3-deoxy-D-manno-oct-2-ulosonate transferase (EC 2.4.99.13), no gene assigned.
- UDP-3-O-(3-hydroxytetradecanoyl)-N-acetylglucosamine; UDP-3-O-(beta-hydroxymyristoyl)-N-acetylglucosamine; UDP-3-O-[(3R)-3-hydroxymyristoyl]-N-acetylglucosamine + H2O; Water <=> UDP-3-O-(3-hydroxytetradecanoyl)-D-glucosamine; UDP-3-O-(beta-hydroxymyristoyl)-D-glucosamine; UDP-3-O-[(3R)-3-hydroxymyristoyl]-D-glucosamine; UDP-3-O-[(3R)-3-hydroxymyristoyl]-alpha-D-glucosamine + Acetate; Acetic acid; Ethanoic acid in the cytosol. UDP-3-O-[(3R)-3-hydroxymyristoyl]-N-acetylglucosamine amidohydrolase (EC 3.5.1.108), encoded by AAF40496_pep_chromosome_ASM880v1_Chromosome_15221_16144__1_gene_NMB0017_transcript_AAF40496_gene_biotype_protein_coding_transcript_biotype_protein_coding_gene_symbol_envA_description_UDP_3_O_3_hydroxymyristoyl_N_acetylglucosamine_deacetylase.
- Sedoheptulose 7-phosphate; D-Sedoheptulose 7-phosphate; D-altro-Heptulose 7-phosphate; altro-Heptulose 7-phosphate <=> D-glycero-beta-D-manno-Heptose 7-phosphate in the cytosol. D-glycero-beta-D-manno-heptose-7-phosphate aldose-ketose-isomerase (EC 5.3.1.28), encoded by AAF42407_pep_chromosome_ASM880v1_Chromosome_2211206_2211799_1_gene_NMB2090_transcript_AAF42407_gene_biotype_protein_coding_transcript_biotype_protein_coding_gene_symbol_gmhA_description_phosphoheptose_isomerase.
- ATP; Adenosine 5'-triphosphate + D-glycero-beta-D-manno-Heptose 7-phosphate => ADP; Adenosine 5'-diphosphate + D-glycero-beta-D-manno-Heptose 1,7-bisphosphate in the cytosol. ATP:D-glycero-beta-D-manno-heptose 7-phosphate 1-phosphotransferase (EC 2.7.1.167), encoded by AAF41238_pep_chromosome_ASM880v1_Chromosome_847884_848855_1_gene_NMB0825_transcript_AAF41238_gene_biotype_protein_coding_transcript_biotype_protein_coding_description_putative_ADP_heptose_synthase.
- D-glycero-beta-D-manno-Heptose 1,7-bisphosphate + H2O; Water <=> D-glycero-beta-D-manno-Heptose 1-phosphate + Orthophosphate; Phosphate; Phosphoric acid; Orthophosphoric acid in the cytosol. D-glycero-beta-D-manno-heptose 1,7-bisphosphate 7-phosphohydrolase (EC 3.1.3.82), encoded by AAF42354_pep_chromosome_ASM880v1_Chromosome_2151215_2151778_1_gene_NMB2033_transcript_AAF42354_gene_biotype_protein_coding_transcript_biotype_protein_coding_description_putative_histidinol_phosphatase.
- 3-Deoxy-D-manno-octulosonate 8-phosphate; 2-Dehydro-3-deoxy-D-octonate 8-phosphate + Orthophosphate; Phosphate; Phosphoric acid; Orthophosphoric acid <=> Phosphoenolpyruvate; Phosphoenolpyruvic acid; PEP + D-Arabinose 5-phosphate + H2O; Water in the cytosol. phosphoenolpyruvate:D-arabinose-5-phosphate C-(1-carboxyvinyl)transferase (phosphate-hydrolysing, 2-carboxy-2-oxoethyl-forming); 2-dehydro-3-deoxy-D-octonate-8-phosphate D-arabinose-5-phosphate-lyase (pyruvate-phosphorylating) (EC 2.5.1.55), encoded by AAF41659_pep_chromosome_ASM880v1_Chromosome_1299864_1300706_1_gene_NMB1283_transcript_AAF41659_gene_biotype_protein_coding_transcript_biotype_protein_coding_gene_symbol_kdsA_description_2_dehydro_3_deoxyphosphooctonate_aldolase.
- 3-Deoxy-D-manno-octulosonate 8-phosphate; 2-Dehydro-3-deoxy-D-octonate 8-phosphate + H2O; Water <=> 3-Deoxy-D-manno-octulosonate; Ketodeoxyoctonate; KDO; 2-Dehydro-3-deoxy-D-octonate; 3-Deoxy-D-manno-2-octulosonate; 3-Deoxyoctulosonic acid + Orthophosphate; Phosphate; Phosphoric acid; Orthophosphoric acid in the cytosol. 3-Deoxy-D-manno-octulosonate-8-phosphate 8-phosphohydrolase (EC 3.1.3.45), encoded by AAF40796_pep_chromosome_ASM880v1_Chromosome_361263_361799_1_gene_NMB0353_transcript_AAF40796_gene_biotype_protein_coding_transcript_biotype_protein_coding_description_conserved_hypothetical_protein.
- CTP; Cytidine 5'-triphosphate; Cytidine triphosphate + 3-Deoxy-D-manno-octulosonate; Ketodeoxyoctonate; KDO; 2-Dehydro-3-deoxy-D-octonate; 3-Deoxy-D-manno-2-octulosonate; 3-Deoxyoctulosonic acid <=> Diphosphate; Diphosphoric acid; Pyrophosphate; Pyrophosphoric acid; PPi + CMP-3-deoxy-D-manno-octulosonate; CMP-KDO; CMP-beta-KDO in the cytosol. CTP:3-deoxy-D-manno-octulosonate cytidylyltransferase (EC 2.7.7.38), encoded by AAF41093_pep_chromosome_ASM880v1_Chromosome_703265_704026_1_gene_NMB0675_transcript_AAF41093_gene_biotype_protein_coding_transcript_biotype_protein_coding_gene_symbol_kdsB_description_3_deoxy_D_manno_octulosonate_cytidylyltransferase.
- D-Arabinose 5-phosphate <=> D-Ribulose 5-phosphate in the cytosol. D-arabinose-5-phosphate aldose-ketose-isomerase (EC 5.3.1.13), encoded by AAF40795_pep_chromosome_ASM880v1_Chromosome_360071_361045_1_gene_NMB0352_transcript_AAF40795_gene_biotype_protein_coding_transcript_biotype_protein_coding_description_sugar_isomerase__KpsF_GutQ_family.
- ATP; Adenosine 5'-triphosphate + D-glycero-beta-D-manno-Heptose 1-phosphate => Diphosphate; Diphosphoric acid; Pyrophosphate; Pyrophosphoric acid; PPi + ADP-D-glycero-beta-D-manno-heptose in the cytosol. ATP:D-glycero-beta-D-manno-heptose 1-phosphate adenylyltransferase (EC 2.7.7.70), encoded by AAF42395_pep_chromosome_ASM880v1_Chromosome_2198696_2199202__1_gene_NMB2076_transcript_AAF42395_gene_biotype_protein_coding_transcript_biotype_protein_coding_gene_symbol_aut_description_aut_protein or AAF41238_pep_chromosome_ASM880v1_Chromosome_847884_848855_1_gene_NMB0825_transcript_AAF41238_gene_biotype_protein_coding_transcript_biotype_protein_coding_description_putative_ADP_heptose_synthase.
- ADP-D-glycero-beta-D-manno-heptose <=> ADP-L-glycero-beta-D-manno-heptose in the cytosol. ADP-D-glycero-D-manno-heptose 6-epimerase (EC 5.1.3.20), encoded by AAF41240_pep_chromosome_ASM880v1_Chromosome_851289_852293_1_gene_NMB0828_transcript_AAF41240_gene_biotype_protein_coding_transcript_biotype_protein_coding_gene_symbol_rfaD_description_ADP_L_glycero_D_mannoheptose_6_epimerase.
- Sedoheptulose 7-phosphate; D-Sedoheptulose 7-phosphate; D-altro-Heptulose 7-phosphate; altro-Heptulose 7-phosphate <=> D-glycero-alpha-D-manno-Heptose 7-phosphate in the cytosol. D-glycero-alpha-D-manno-heptose 7-phosphate aldose-ketose-isomerase (EC 5.3.1.28), encoded by AAF42407_pep_chromosome_ASM880v1_Chromosome_2211206_2211799_1_gene_NMB2090_transcript_AAF42407_gene_biotype_protein_coding_transcript_biotype_protein_coding_gene_symbol_gmhA_description_phosphoheptose_isomerase.

Subsystem: Lipopolysaccharide biosynthesis